Generated from BioCyc Pathway/Genome Database (bernardnguyen/RetSynth): alginate biosynthesis II (bacterial)
Organism: an organism or community that the file does not name
3 reactions and 6 genes.

reaction | equation | compartment | EC | gene rule | PMID
TRANS-RXN-269 | mannuronan [CCO-CYTOSOL] => mannuronan [CCO-PERI-BAC] | several | - | G-43916 and PA3546 and G-43914 and G-43913 and PA3545 | -
TRANS-RXN-271: acetic ester transport (extracellular) | an acetylated acetyl acceptor donor [CCO-CYTOSOL] => an acetylated acetyl acceptor donor [CCO-PERI-BAC] | several | - | PA3548 | -
TRANS-RXN-270 | acetylated alginate [CCO-PERI-BAC] => acetylated alginate [CCO-EXTRACELLULAR] | several | - | G-43916 | -